Pyrimidine metabolism in Arabidopsis thaliana
Subsystem of Model Exported from COBRA Toolbox (emilpaulitz/PCM), a genome-scale metabolic model of Arabidopsis thaliana. It holds 32 reactions and 158 genes.

reaction | equation | compartment | EC | gene rule | PMID
R01397: carbamoyl-phosphate:L-aspartate carbamoyltransferase | Aspartate + Carbamoyl phosphate => Orthophosphate + H+, proton + N-Carbamoyl-L-aspartate | chloroplast | 2.1.3.2 | PYRB or lcl_NC_003074.8_prot_NP_001326915.1_3832 or lcl_NC_003074.8_prot_NP_188668.1_3833 | -
R02093: ATP:dTDP phosphotransferase | Adenosine 5-triphosphate + H+, proton + dTDP <=> Adenosine 5-diphosphate + dTTP | chloroplast | 2.7.4.6 | NDPK3 or NDPK2 or AT4G23900 | -
R00158: ATP:UMP phosphotransferase | Adenosine 5-triphosphate + Uridine 5-phosphate <=> Adenosine 5-diphosphate + Uridine diphosphate | chloroplast | 2.7.4.14, 2.7.4.22 | AT3G18680 | -
R02326: ATP:dCDP phosphotransferase | Adenosine 5-triphosphate + H+, proton + dCDP <=> Adenosine 5-diphosphate + dCTP | chloroplast | 2.7.4.6 | NDPK3 or NDPK2 or AT4G23900 | -
R02331: ATP:dUDP phosphotransferase | Adenosine 5-triphosphate + dUDP <=> Adenosine 5-diphosphate + dUTP | chloroplast | 2.7.4.6 | NDPK3 or NDPK2 or AT4G23900 | -
R00512: ATP:CMP phosphotransferase | Adenosine 5-triphosphate + Cytidine 5-monophosphate <=> Adenosine 5-diphosphate + CDP | chloroplast | 2.7.4.14, 2.7.4.25 | A0A699GDF5 | -
R00570: ATP:CDP phosphotransferase | Adenosine 5-triphosphate + CDP => Adenosine 5-diphosphate + Cytidine triphosphate | chloroplast | 2.7.4.6 | NDPK2 or lcl_NC_003075.7_prot_NP_001190817.1_4229 or lcl_NC_003075.7_prot_NP_192839.1_1559 or lcl_NC_003075.7_prot_NP_567690.1_4233 or lcl_NC_003076.8_prot_NP_568970.2_10125 | -
R02024: 2'-deoxycytidine diphosphate:oxidized-thioredoxin 2'-oxidoreductase | 3 H+, proton + CDP + Thioredoxin => H2O, water + dCDP + Thioredoxin disulfide | chloroplast | 1.17.4.1 | - | -
R00511: cytidine-5'-monophosphate phosphohydrolase | H2O, water + Cytidine 5-monophosphate => Orthophosphate + Cytidine | chloroplast | 3.1.3.5, 3.1.3.91 | GRMZM2G044819_T01.CDS or GRMZM2G044819_T02.CDS or GRMZM2G044819_T03.CDS | -
R00513: ATP:cytidine 5'-phosphotransferase | Adenosine 5-triphosphate + Cytidine => Adenosine 5-diphosphate + Cytidine 5-monophosphate + H+, proton | chloroplast | 2.7.1.213, 2.7.1.48 | UKL2 or UK/UPRT1 | -
R02094: ATP:dTMP phosphotransferase | Adenosine 5-triphosphate + H+, proton + dTMP => Adenosine 5-diphosphate + dTDP | chloroplast | 2.7.4.12, 2.7.4.9 | - | -
R02099: ATP:deoxyuridine 5'-phosphotransferase | Adenosine 5-triphosphate + H+, proton + Deoxyuridine => Adenosine 5-diphosphate + dUMP | chloroplast | 2.7.1.145, 2.7.1.21 | - | -
R06613: 5,10-methylenetetrahydrofolate,NADPH:dUMP C-methyltransferase | NADPH + H+, proton + 5,10-Methylenetetrahydrofolate + dUMP => NADP+ + 5,6,7,8-Tetrahydrofolate + dTMP | chloroplast | 2.1.1.148 | GRMZM2G003109_T01.CDS or GRMZM2G161337_T02.CDS or GRMZM2G161337_T01.CDS or GRMZM2G161337_T03.CDS or AC206201.3_FGT004.CDS | -
R00978: 5,6-Dihydrouracil:NADP+ oxidoreductase | NADP+ + 5,6-Dihydrouracil <=> NADPH + H+, proton + Uracil | chloroplast | 1.3.1.2 | PYD1 | -
R02100: dUTP nucleotidohydrolase | H2O, water + H+, proton + dUTP => Diphosphate, Pyrophosphate + dUMP | chloroplast | 3.6.1.23 | unknown gene | -
R00966: UMP:diphosphate phospho-alpha-D-ribosyltransferase | Diphosphate, Pyrophosphate + Uridine 5-phosphate <=> Uracil + 5-Phosphoribosyl 1-pyrophosphate | chloroplast | 2.4.2.9 | UPP | -
R01055: uracil hydro-lyase (adding D-ribose 5-phosphate;pseudouridine-5'-phosphate-forming) | 2 H+, proton + Uracil + D-Ribose 5-phosphate <=> H2O, water + Pseudouridine 5'-phosphate | chloroplast | 4.2.1.70 | Potri.013G154200 or Potri.009G048600 or Potri.002G014366 or Potri.005G199300 or Potri.002G014432 or Potri.005G247000 or Potri.001G254001 | -
R00963: uridine 5'-monophosphate phosphohydrolase | H2O, water + Uridine 5-phosphate => Orthophosphate + Uridine | chloroplast | 3.1.3.5 | GRMZM2G044819_T01.CDS or GRMZM2G044819_T02.CDS or GRMZM2G044819_T03.CDS | -
R00964: ATP:uridine 5'-phosphotransferase | Adenosine 5-triphosphate + Uridine => Adenosine 5-diphosphate + H+, proton + Uridine 5-phosphate | chloroplast | 2.7.1.213, 2.7.1.48 | UKL2 or UK/UPRT1 | -
R00905: 3-ureidopropanoate amidohydrolase | H2O, water + H+, proton + 3-Ureidopropionate => CO2, carbon dioxide + Ammonia + beta-Alanine | chloroplast | 3.5.1.6 | unknown gene | -
R01878: cytidine aminohydrolase | H2O, water + H+, proton + Cytidine => Ammonia + Uridine | chloroplast | 3.5.4.5 | Potri.006G150600 or Potri.018G066400 | -
R00968: GTP:uridine 5'-phosphotransferase | Guanosine triphosphate + Uridine => Guanosine diphosphate + H+, proton + Uridine 5-phosphate | chloroplast | 2.7.1.48 | UKL2 or UK/UPRT1 | -
R11635: UTP:formate 2'-oxidoreductase | Formate + Uridine triphosphate + H+, proton => H2O, water + CO2, carbon dioxide + dUTP | chloroplast | 1.1.98.6 | - | -
R02330: dUTP nucleotidohydrolase | H2O, water + dUTP => Orthophosphate + H+, proton + dUDP | chloroplast | 3.6.1.39 | GRMZM2G175867_T02.CDS or GRMZM2G127230_T02.CDS or GRMZM2G110408_T01.CDS or GRMZM2G162529_T01.CDS or GRMZM2G460396_T01.CDS or GRMZM2G373175_T01.CDS or GRMZM5G866100_T01.CDS or GRMZM2G116634_T01.CDS or GRMZM2G448389_T01.CDS or GRMZM2G113093_T02.CDS or GRMZM2G035338_T02.CDS or GRMZM2G432390_T01.CDS or GRMZM2G113093_T01.CDS or GRMZM2G320325_T02.CDS or GRMZM2G162800_T01.CDS or GRMZM2G163193_T01.CDS or GRMZM2G163193_T04.CDS or GRMZM2G126361_T01.CDS or GRMZM2G373175_T02.CDS or GRMZM2G162800_T02.CDS or GRMZM2G419806_T02.CDS or GRMZM2G142383_T01.CDS or GRMZM2G111511_T01.CDS or GRMZM2G111511_T02.CDS or GRMZM2G069422_T01.CDS or GRMZM2G111511_T03.CDS or GRMZM2G156158_T01.CDS or GRMZM2G320325_T01.CDS or GRMZM2G164649_T03.CDS or GRMZM2G062854_T01.CDS or GRMZM2G320325_T03.CDS or GRMZM2G162968_T01.CDS or GRMZM2G016602_T03.CDS or GRMZM2G087598_T02.CDS or GRMZM2G043453_T02.CDS or GRMZM2G016602_T02.CDS or GRMZM2G389118_T01.CDS or GRMZM2G387383_T01.CDS or GRMZM2G156158_T02.CDS or GRMZM2G175867_T01.CDS or GRMZM5G868168_T03.CDS or GRMZM2G177070_T01.CDS or GRMZM2G113056_T02.CDS or GRMZM2G069422_T02.CDS or GRMZM2G130121_T01.CDS or GRMZM2G072865_T06.CDS or GRMZM2G448142_T01.CDS or GRMZM2G072865_T02.CDS or GRMZM2G385622_T01.CDS or GRMZM2G158024_T02.CDS or GRMZM2G463280_T01.CDS or GRMZM2G156158_T03.CDS or GRMZM2G127230_T01.CDS or GRMZM2G111511_T04.CDS or GRMZM2G463280_T02.CDS or GRMZM2G074103_T02.CDS or GRMZM2G149567_T02.CDS or GRMZM2G058954_T01.CDS or GRMZM5G868168_T01.CDS or GRMZM2G142383_T02.CDS or GRMZM2G074103_T01.CDS or GRMZM2G003984_T01.CDS or GRMZM2G164649_T04.CDS or GRMZM2G351125_T01.CDS or GRMZM2G072865_T04.CDS or GRMZM2G164649_T02.CDS or GRMZM2G009443_T01.CDS or GRMZM2G156069_T01.CDS or GRMZM2G074103_T03.CDS or GRMZM2G074103_T04.CDS or GRMZM2G123922_T01.CDS or GRMZM2G172230_T01.CDS or GRMZM2G158024_T01.CDS or GRMZM2G001084_T01.CDS or GRMZM2G111511_T05.CDS or GRMZM2G016602_T01.CDS or GRMZM2G163193_T02.CDS or GRMZM2G128434_T01.CDS or GRMZM2G448142_T03.CDS or GRMZM2G113056_T01.CDS or GRMZM2G119345_T02.CDS or GRMZM2G164649_T01.CDS or GRMZM2G004040_T01.CDS or GRMZM2G072865_T01.CDS or GRMZM2G162529_T02.CDS or GRMZM2G087598_T03.CDS or GRMZM2G419806_T03.CDS or GRMZM2G126361_T02.CDS or GRMZM2G110408_T02.CDS or GRMZM2G164835_T01.CDS or GRMZM2G072865_T03.CDS or GRMZM2G399212_T01.CDS or GRMZM2G110408_T03.CDS or GRMZM5G868168_T04.CDS or GRMZM2G035338_T01.CDS or GRMZM2G026024_T01.CDS or GRMZM2G048836_T01.CDS or GRMZM2G016602_T04.CDS or GRMZM2G011319_T01.CDS or GRMZM2G348956_T01.CDS or GRMZM2G147819_T01.CDS or GRMZM2G126361_T03.CDS or GRMZM2G444034_T01.CDS or GRMZM2G077361_T01.CDS or GRMZM5G868168_T02.CDS or GRMZM2G162800_T03.CDS or GRMZM2G448142_T02.CDS or GRMZM2G149567_T01.CDS or GRMZM2G419806_T01.CDS or GRMZM2G163193_T03.CDS or GRMZM2G119345_T01.CDS or GRMZM2G011319_T02.CDS or GRMZM2G302233_T01.CDS or GRMZM2G162282_T01.CDS or GRMZM5G808402_T01.CDS or GRMZM2G105570_T01.CDS or GRMZM2G116634_T02.CDS or GRMZM2G072865_T05.CDS or GRMZM2G043453_T01.CDS or GRMZM2G087598_T01.CDS or GRMZM2G026024_T02.CDS | -
R03315: ATP:pseudouridine 5'-phosphotransferase | Adenosine 5-triphosphate + H+, proton + Pseudouridine => Adenosine 5-diphosphate + Pseudouridine 5'-phosphate | chloroplast | 2.7.1.83 | Potri.004G151600 or Potri.004G152100 | -
R02485: deoxycytidine aminohydrolase | H2O, water + H+, proton + Deoxycytidine => Ammonia + Deoxyuridine | chloroplast | 3.5.4.5 | Potri.006G150600 or Potri.018G066400 | -
R01663: dCMP aminohydrolase | H2O, water + H+, proton + dCMP => Ammonia + dUMP | chloroplast | 3.5.4.12 | Potri.012G097800 or Potri.015G096400 | -
R02269: 5,6-dihydrouracil amidohydrolase | H2O, water + 5,6-Dihydrouracil <=> 3-Ureidopropionate | chloroplast | 3.5.2.2 | unknown gene | -
R02325: dCTP aminohydrolase | H2O, water + dCTP => Ammonia + 3 H+, proton + dUTP | chloroplast | 3.5.4.13 | - | -
R00517: GTP:cytidine 5'-phosphotransferase | Guanosine triphosphate + Cytidine => Guanosine diphosphate + Cytidine 5-monophosphate + H+, proton | chloroplast | 2.7.1.48 | UKL2 or UK/UPRT1 | -
R00156: ATP:UDP phosphotransferase | Adenosine 5-triphosphate + Uridine diphosphate => Adenosine 5-diphosphate + Uridine triphosphate | chloroplast | 2.7.4.6 | NDPK2 or lcl_NC_003075.7_prot_NP_001190817.1_4229 or lcl_NC_003075.7_prot_NP_192839.1_1559 or lcl_NC_003075.7_prot_NP_567690.1_4233 or lcl_NC_003076.8_prot_NP_568970.2_10125 | -
R02018: 2'-deoxyuridine 5'-diphosphate:oxidized-thioredoxin 2'-oxidoreductase | Uridine diphosphate + Thioredoxin => H2O, water + dUDP + Thioredoxin disulfide | chloroplast | 1.17.4.1 | - | -

Genes: NDPK2, lcl_NC_003075.7_prot_NP_001190817.1_4229, lcl_NC_003075.7_prot_NP_192839.1_1559, lcl_NC_003075.7_prot_NP_567690.1_4233, lcl_NC_003076.8_prot_NP_568970.2_10125, PYRB, lcl_NC_003074.8_prot_NP_001326915.1_3832, lcl_NC_003074.8_prot_NP_188668.1_3833, AT3G18680, UKL2, UK/UPRT1, NDPK3, AT4G23900, A0A699GDF5, UPP, PYD1, GRMZM2G044819_T01.CDS, GRMZM2G044819_T02.CDS, GRMZM2G044819_T03.CDS, GRMZM2G175867_T02.CDS, GRMZM2G127230_T02.CDS, GRMZM2G110408_T01.CDS, GRMZM2G162529_T01.CDS, GRMZM2G460396_T01.CDS, GRMZM2G373175_T01.CDS, GRMZM5G866100_T01.CDS, GRMZM2G116634_T01.CDS, GRMZM2G448389_T01.CDS, GRMZM2G113093_T02.CDS, GRMZM2G035338_T02.CDS, GRMZM2G432390_T01.CDS, GRMZM2G113093_T01.CDS, GRMZM2G320325_T02.CDS, GRMZM2G162800_T01.CDS, GRMZM2G163193_T01.CDS, GRMZM2G163193_T04.CDS, GRMZM2G126361_T01.CDS, GRMZM2G373175_T02.CDS, GRMZM2G162800_T02.CDS, GRMZM2G419806_T02.CDS, GRMZM2G142383_T01.CDS, GRMZM2G111511_T01.CDS, GRMZM2G111511_T02.CDS, GRMZM2G069422_T01.CDS, GRMZM2G111511_T03.CDS, GRMZM2G156158_T01.CDS, GRMZM2G320325_T01.CDS, GRMZM2G164649_T03.CDS, GRMZM2G062854_T01.CDS, GRMZM2G320325_T03.CDS, GRMZM2G162968_T01.CDS, GRMZM2G016602_T03.CDS, GRMZM2G087598_T02.CDS, GRMZM2G043453_T02.CDS, GRMZM2G016602_T02.CDS, GRMZM2G389118_T01.CDS, GRMZM2G387383_T01.CDS, GRMZM2G156158_T02.CDS, GRMZM2G175867_T01.CDS, GRMZM5G868168_T03.CDS, GRMZM2G177070_T01.CDS, GRMZM2G113056_T02.CDS, GRMZM2G069422_T02.CDS, GRMZM2G130121_T01.CDS, GRMZM2G072865_T06.CDS, GRMZM2G448142_T01.CDS, GRMZM2G072865_T02.CDS, GRMZM2G385622_T01.CDS, GRMZM2G158024_T02.CDS, GRMZM2G463280_T01.CDS, GRMZM2G156158_T03.CDS, GRMZM2G127230_T01.CDS, GRMZM2G111511_T04.CDS, GRMZM2G463280_T02.CDS, GRMZM2G074103_T02.CDS, GRMZM2G149567_T02.CDS, GRMZM2G058954_T01.CDS, GRMZM5G868168_T01.CDS, GRMZM2G142383_T02.CDS, GRMZM2G074103_T01.CDS, GRMZM2G003984_T01.CDS, GRMZM2G164649_T04.CDS, GRMZM2G351125_T01.CDS, GRMZM2G072865_T04.CDS, GRMZM2G164649_T02.CDS, GRMZM2G009443_T01.CDS, GRMZM2G156069_T01.CDS, GRMZM2G074103_T03.CDS, GRMZM2G074103_T04.CDS, GRMZM2G123922_T01.CDS, GRMZM2G172230_T01.CDS, GRMZM2G158024_T01.CDS, GRMZM2G001084_T01.CDS, GRMZM2G111511_T05.CDS, GRMZM2G016602_T01.CDS, GRMZM2G163193_T02.CDS, GRMZM2G128434_T01.CDS, GRMZM2G448142_T03.CDS, GRMZM2G113056_T01.CDS, GRMZM2G119345_T02.CDS, GRMZM2G164649_T01.CDS, GRMZM2G004040_T01.CDS, GRMZM2G072865_T01.CDS, GRMZM2G162529_T02.CDS, GRMZM2G087598_T03.CDS, GRMZM2G419806_T03.CDS, GRMZM2G126361_T02.CDS, GRMZM2G110408_T02.CDS, GRMZM2G164835_T01.CDS, GRMZM2G072865_T03.CDS, GRMZM2G399212_T01.CDS, GRMZM2G110408_T03.CDS, GRMZM5G868168_T04.CDS, GRMZM2G035338_T01.CDS, GRMZM2G026024_T01.CDS, GRMZM2G048836_T01.CDS, GRMZM2G016602_T04.CDS, GRMZM2G011319_T01.CDS, GRMZM2G348956_T01.CDS, GRMZM2G147819_T01.CDS, GRMZM2G126361_T03.CDS, GRMZM2G444034_T01.CDS, GRMZM2G077361_T01.CDS, GRMZM5G868168_T02.CDS, GRMZM2G162800_T03.CDS, GRMZM2G448142_T02.CDS, GRMZM2G149567_T01.CDS, GRMZM2G419806_T01.CDS, GRMZM2G163193_T03.CDS, GRMZM2G119345_T01.CDS, GRMZM2G011319_T02.CDS, GRMZM2G302233_T01.CDS, GRMZM2G162282_T01.CDS, GRMZM5G808402_T01.CDS, GRMZM2G105570_T01.CDS, GRMZM2G116634_T02.CDS, GRMZM2G072865_T05.CDS, GRMZM2G043453_T01.CDS, GRMZM2G087598_T01.CDS, GRMZM2G026024_T02.CDS, GRMZM2G003109_T01.CDS, GRMZM2G161337_T02.CDS, GRMZM2G161337_T01.CDS, GRMZM2G161337_T03.CDS, AC206201.3_FGT004.CDS, Potri.006G150600, Potri.018G066400, Potri.004G151600, Potri.004G152100, Potri.013G154200, Potri.009G048600, Potri.002G014366, Potri.005G199300, Potri.002G014432, Potri.005G247000, Potri.001G254001, Potri.012G097800, Potri.015G096400